A KEGG organism pathway
Organism: Cebidichthys violaceus (monkeyface prickleback) (Eukaryotes > Animals > Fishes > other Teleostei) (part 3 of 3)
Projected from a reference pathway through KEGG orthologs, so not all of it need apply to this organism.

Further reactions
  L-2-Aminoadipate 6-semialdehyde <=> N6-(L-1,3-Dicarboxypropyl)-L-lysine. N6-(L-1,3-Dicarboxypropyl)-L-lysine + NAD+ + H2O <=> L-Glutamate + L-2-Aminoadipate 6-semialdehyde + NADH + H+ (R02313, EC 1.5.1.9). Catalysed by alpha-aminoadipic semialdehyde synthase: aass (137881303).
  N6-(L-1,3-Dicarboxypropyl)-L-lysine <=> L-Lysine. N6-(L-1,3-Dicarboxypropyl)-L-lysine + NADP+ + H2O <=> L-Lysine + 2-Oxoglutarate + NADPH + H+ (R00716, EC 1.5.1.8). Catalysed by alpha-aminoadipic semialdehyde synthase: aass.
  L-2-Aminoadipate <=> L-2-Aminoadipate 6-semialdehyde. L-2-Aminoadipate 6-semialdehyde + NAD+ + H2O <=> L-2-Aminoadipate + NADH + H+ (R03102, EC 1.2.1.31). Catalysed by aldehyde dehydrogenase family 7 member A1: aldh7a1.
  L-2-Aminoadipate <=> L-2-Aminoadipate 6-semialdehyde. L-2-Aminoadipate 6-semialdehyde + NADP+ + H2O <=> L-2-Aminoadipate + NADPH + H+ (R03103, EC 1.2.1.31). Catalysed by aldehyde dehydrogenase family 7 member A1: aldh7a1.
  Cephalosporin C <=> (7R)-7-(5-Carboxy-5-oxopentanoyl)aminocephalosporinate. Cephalosporin C + H2O + Oxygen <=> (7R)-7-(5-Carboxy-5-oxopentanoyl)aminocephalosporinate + Ammonia + Hydrogen peroxide (R07400, EC 1.4.3.3). Catalysed by D-amino-acid oxidase: 137867589.
  S-Adenosyl-L-methionine <=> S-Adenosylmethioninamine. S-Adenosyl-L-methionine + H+ <=> S-Adenosylmethioninamine + CO2 (R00178, EC 4.1.1.50). Catalysed by S-adenosylmethionine decarboxylase: amd1 (137871032).
  L-Arginine <=> Urea + L-Ornithine. L-Arginine + H2O <=> L-Ornithine + Urea (R00551, EC 3.5.3.1). Catalysed by arginase: arg2 (137880265), 137886639, 137886732.
  L-Arginine <=> L-Citrulline. 2 L-Arginine + 4 Oxygen + 3 NADPH + 3 H+ <=> 2 Nitric oxide + 2 L-Citrulline + 3 NADP+ + 4 H2O (R00557, EC 1.14.13.39). Catalysed by nitric-oxide synthase, brain: nos1 (137879820).
  Propanoyl-CoA <=> (S)-Methylmalonyl-CoA. ATP + Propanoyl-CoA + HCO3- <=> ADP + Orthophosphate + (S)-Methylmalonyl-CoA (R01859, EC 6.4.1.3). Catalysed by propionyl-CoA carboxylase alpha subunit: pcca (137878552); propionyl-CoA carboxylase beta subunit: pccb (137866448).
  Isocitrate <=> 2-Oxoglutarate. Isocitrate + NAD+ <=> 2-Oxoglutarate + CO2 + NADH + H+ (R00709, EC 1.1.1.41). Catalysed by isocitrate dehydrogenase (NAD+): idh3b (137879471), idh3a (137881756), 137886378, idh3g (137889654), 137889801.
  Isocitrate <=> Oxalosuccinate. Isocitrate + NADP+ <=> Oxalosuccinate + NADPH + H+ (R01899, EC 1.1.1.42). Catalysed by isocitrate dehydrogenase: idh1 (137866583), idh2 (137881159), 137887447.
  Oxalosuccinate <=> 2-Oxoglutarate. Oxalosuccinate <=> 2-Oxoglutarate + CO2 (R00268, EC 1.1.1.42). Catalysed by isocitrate dehydrogenase: idh1, idh2, 137887447.
  (S)-Malate <=> Fumarate. (S)-Malate <=> Fumarate + H2O (R01082, EC 4.2.1.2). Catalysed by fumarate hydratase, class II: fh (137870226).
  D-Glucose 1-phosphate <=> alpha-D-Glucose 6-phosphate (R00959, EC 5.4.2.2). Catalysed by phosphoglucomutase: pgm1 (137870407), 137892723; phosphoglucomutase / phosphopentomutase: pgm2 (137868595).
  alpha-D-Glucose 6-phosphate <=> beta-D-Glucose 6-phosphate (R02739, EC 5.3.1.9). Catalysed by glucose-6-phosphate isomerase: 137880949, gpib (137887699).
  beta-D-Glucose 6-phosphate <=> D-Glucono-1,5-lactone 6-phosphate. beta-D-Glucose 6-phosphate + NADP+ <=> D-Glucono-1,5-lactone 6-phosphate + NADPH + H+ (R02736, EC 1.1.1.363, 1.1.1.49). Catalysed by glucose-6-phosphate 1-dehydrogenase: 137886963, 137889051; hexose-6-phosphate dehydrogenase: h6pd (137873797).
  D-Glucono-1,5-lactone 6-phosphate <=> 6-Phospho-D-gluconate. D-Glucono-1,5-lactone 6-phosphate + H2O <=> 6-Phospho-D-gluconate (R02035, EC 3.1.1.31). Catalysed by 6-phosphogluconolactonase: pgls (137878554); hexose-6-phosphate dehydrogenase: h6pd.
  6-Phospho-D-gluconate <=> D-Ribulose 5-phosphate. 6-Phospho-D-gluconate + NADP+ <=> D-Ribulose 5-phosphate + CO2 + NADPH + H+ (R01528, EC 1.1.1.44). Catalysed by 6-phosphogluconate dehydrogenase: pgd (137889488).
  6-Phospho-D-gluconate <=> D-Ribulose 5-phosphate. 6-Phospho-D-gluconate + NAD+ <=> D-Ribulose 5-phosphate + CO2 + NADH + H+ (R10221, EC 1.1.1.343). Catalysed by 6-phosphogluconate dehydrogenase: pgd.
  beta-D-Glucose 6-phosphate <=> D-Glucono-1,5-lactone 6-phosphate. beta-D-Glucose 6-phosphate + NAD+ <=> D-Glucono-1,5-lactone 6-phosphate + NADH + H+ (R10907, EC 1.1.1.363). Catalysed by glucose-6-phosphate 1-dehydrogenase: 137886963, 137889051.
  alpha-D-Glucose 6-phosphate <=> beta-D-Fructose 6-phosphate (R02740, EC 5.3.1.9). Catalysed by glucose-6-phosphate isomerase: 137880949, gpib.
  alpha-D-Glucose 6-phosphate <=> D-Fructose 6-phosphate (R13199, EC 5.3.1.9). Catalysed by glucose-6-phosphate isomerase: 137880949, gpib.
  D-Glucose 1-phosphate <=> D-Glucose 6-phosphate (R08639, EC 5.4.2.2). Catalysed by phosphoglucomutase: pgm1, 137892723.
  D-Glucose 6-phosphate <=> D-Glucose. ATP + D-Glucose <=> ADP + D-Glucose 6-phosphate (R00299, EC 2.7.1.1). Catalysed by hexokinase: gck (137876862), hk2 (137879798), 137885301, 137887345, hk1 (137887347).
  D-Glucono-1,5-lactone <=> D-Gluconic acid. D-Glucono-1,5-lactone + H2O <=> D-Gluconic acid (R01519, EC 3.1.1.17). Catalysed by gluconolactonase: rgn (137887306).
  D-Gluconic acid <=> 6-Phospho-D-gluconate. ATP + D-Gluconic acid <=> ADP + 6-Phospho-D-gluconate (R01737, EC 2.7.1.12). Catalysed by gluconokinase: 137867077.
  D-Glucose 6-phosphate <=> D-Fructose 6-phosphate (R00771, EC 5.3.1.9). Catalysed by glucose-6-phosphate isomerase: 137880949, gpib.
  D-Glucose 6-phosphate <=> 1D-myo-Inositol 3-phosphate (R07324, EC 5.5.1.4). Catalysed by myo-inositol-1-phosphate synthase: 137866441.
  1D-myo-Inositol 3-phosphate <=> myo-Inositol. 1D-myo-Inositol 3-phosphate + H2O <=> myo-Inositol + Orthophosphate (R01187, EC 3.1.3.25). Catalysed by myo-inositol-1(or 4)-monophosphatase: 137871468, 137871471, 137875032, 137875033.
  Starch <=> D-Glucose 1-phosphate. Starch + Orthophosphate <=> Amylose + D-Glucose 1-phosphate (R02111, EC 2.4.1.1). Catalysed by glycogen phosphorylase: 137874758, pygma (137876347), pygl (137880454); glycogen debranching enzyme: agla (137866258), 137871711.
  Starch <=> Maltose + Dextrin. Starch <=> Dextrin + Maltose (R02112, EC 3.2.1.1). Catalysed by alpha-amylase: 137892684, 137892706.
  Maltodextrin <=> Maltose. Maltodextrin + H2O <=> Maltose (R11262, EC 3.2.1.1). Catalysed by alpha-amylase: 137892684, 137892706.
  alpha,alpha-Trehalose <=> D-Glucose. alpha,alpha-Trehalose + H2O <=> 2 D-Glucose (R00010, EC 3.2.1.28). Catalysed by alpha,alpha-trehalase: treh (137874962).
  Succinate <=> Succinyl-CoA. GTP + Succinate + CoA <=> GDP + Orthophosphate + Succinyl-CoA (R00432, EC 6.2.1.4). Catalysed by succinyl-CoA synthetase alpha subunit: suclg1 (137884838); succinyl-CoA synthetase beta subunit: sucla2 (137866207), suclg2 (137879477).
  Succinate <=> Succinyl-CoA. ITP + Succinate + CoA <=> IDP + Orthophosphate + Succinyl-CoA (R00727, EC 6.2.1.4). Catalysed by succinyl-CoA synthetase alpha subunit: suclg1; succinyl-CoA synthetase beta subunit: sucla2, suclg2.
  Succinate <=> Fumarate. Quinone + Succinate <=> Hydroquinone + Fumarate (R02164, EC 1.3.5.1). Catalysed by succinate dehydrogenase (ubiquinone) flavoprotein subunit: sdha (137890865); succinate dehydrogenase (ubiquinone) iron-sulfur subunit: sdhb (137873681), 137889224; succinate dehydrogenase (ubiquinone) cytochrome b560 subunit: sdhc (137890637); succinate dehydrogenase (ubiquinone) membrane anchor subunit: 137868806.
  L-Threonine <=> 2-Oxobutanoate. L-Threonine <=> 2-Oxobutanoate + Ammonia (R00996, EC 4.3.1.19). Catalysed by threonine dehydratase: 137878060; L-serine/L-threonine ammonia-lyase: 137867294, sdsl.
  Fe-coproporphyrin III <=> Coproporphyrin III. Fe-coproporphyrin III + 2 H+ <=> Coproporphyrin III + Fe2+ (R11329, EC 4.99.1.9). Catalysed by protoporphyrin/coproporphyrin ferrochelatase: fech.
  Aminofructose 6-phosphate <=> Iminoerythrose 4-phosphate. Aminofructose 6-phosphate + D-Ribose 5-phosphate <=> Iminoerythrose 4-phosphate + Sedoheptulose 7-phosphate (R06590, EC 2.2.1.1). Catalysed by transketolase: tkta, 137889567, tktb.
  Cadaverine <=> 5-Aminopentanal. Cadaverine + H2O + Oxygen <=> 5-Aminopentanal + Ammonia + Hydrogen peroxide (R06740, EC 1.4.3.21). Catalysed by primary-amine oxidase: 137888195, aoc2, 137888230.
  AMP <=> ADP. ADP + H2O <=> AMP + Orthophosphate (R00122, EC 3.6.1.5). Catalysed by apyrase: entpd3, 137892016.
  AMP <=> ADP. ATP + AMP <=> 2 ADP (R00127, EC 2.7.4.3). Catalysed by adenylate kinase: ak8 (137866847), 137867078, ak1 (137869122), ak4 (137870401), 137870770, ak2 (137872587), ak7b (137877741), ak5 (137892719); adenylate kinase: ak6 (137879866); adenylate/nucleoside-diphosphate kinase: ak9.
  AMP <=> IMP. AMP + H2O <=> IMP + Ammonia (R00181, EC 3.5.4.6). Catalysed by AMP deaminase: 137873651, 137881016, ampd3a (137887675), ampd2b (137889238), ampd1 (137889835).
  IMP <=> 1-(5'-Phosphoribosyl)-5-formamido-4-imidazolecarboxamide. IMP + H2O <=> 1-(5'-Phosphoribosyl)-5-formamido-4-imidazolecarboxamide (R01127, EC 3.5.4.10). Catalysed by phosphoribosylaminoimidazolecarboxamide formyltransferase / IMP cyclohydrolase: atic (137887856).
  IMP <=> Xanthosine 5'-phosphate. IMP + NAD+ + H2O <=> Xanthosine 5'-phosphate + NADH + H+ (R01130, EC 1.1.1.205). Catalysed by IMP dehydrogenase: 137877002, impdh1a (137881323), impdh2 (137889319).
  Xanthosine 5'-phosphate <=> Xanthine. Xanthosine 5'-phosphate + Diphosphate <=> Xanthine + 5-Phospho-alpha-D-ribose 1-diphosphate (R02142, EC 2.4.2.8). Catalysed by hypoxanthine phosphoribosyltransferase: hprt1 (137875231), hprt1l (137880831).
  Xanthosine 5'-phosphate <=> Xanthosine. Xanthosine 5'-phosphate + H2O <=> Xanthosine + Orthophosphate (R02719, EC 3.1.3.5). Catalysed by 5'-nucleotidase: 137868058, nt5c2l1 (137868823), 137870885, 137880504, 137885440, 137886458, 137886520, nt5c1aa (137888008); 5'-nucleotidase: 137877543, 137884515.
  Xanthosine <=> Xanthine. Xanthosine + Orthophosphate <=> Xanthine + alpha-D-Ribose 1-phosphate (R02297, EC 2.4.2.1). Catalysed by purine-nucleoside phosphorylase: pnp4a (137880675), pnp5a (137885936), pnp4b (137887155), pnp5b (137888042), pnp6 (137888567).
  AMP <=> ADP. Nucleoside triphosphate + AMP <=> NDP + ADP (R00333, EC 2.7.4.10). Catalysed by nucleoside-triphosphate--adenylate kinase: ak3 (137868864).
  L-Asparagine <=> L-Aspartate. L-Asparagine + H2O <=> L-Aspartate + Ammonia (R00485, EC 3.5.1.1). Catalysed by L-asparaginase / beta-aspartyl-peptidase: si:dkey-103j14.5 (137877759), asrgl1 (137885000).
  Sulfate <=> Adenylyl sulfate. ATP + Sulfate <=> Diphosphate + Adenylyl sulfate (R00529, EC 2.7.7.4). Catalysed by 3'-phosphoadenosine 5'-phosphosulfate synthase: 137880085, papss1 (137885248).
  N-Acetylornithine <=> L-Ornithine. N-Acetylornithine + H2O <=> Acetate + L-Ornithine (R00669, EC 3.5.1.14). Catalysed by aminoacylase: 137873729.
  (S)-Lactate <=> Pyruvate. (S)-Lactate + NAD+ <=> Pyruvate + NADH + H+ (R00703, EC 1.1.1.27). Catalysed by L-lactate dehydrogenase: ldhba (137877335), ldhbb (137881074), ldha (137881483).
  Ethanol <=> Acetaldehyde. Ethanol + NADP+ <=> Acetaldehyde + NADPH + H+ (R00746, EC 1.1.1.2). Catalysed by alcohol dehydrogenase (NADP+): akr1a1a (137866752), akr1a1b (137870559).
  Ethanol <=> Acetaldehyde. Ethanol + NAD+ <=> Acetaldehyde + NADH + H+ (R00754, EC 1.1.1.1). Catalysed by S-(hydroxymethyl)glutathione dehydrogenase / alcohol dehydrogenase: 137875719, 137875720, 137877620, 137877621, 137877625, 137877626, 137877664, 137877733, 137877810, 137877825, 137877838.
  5-Phosphoribosylamine <=> 5-Phospho-alpha-D-ribose 1-diphosphate. 5-Phosphoribosylamine + Diphosphate + L-Glutamate <=> L-Glutamine + 5-Phospho-alpha-D-ribose 1-diphosphate + H2O (R01072, EC 2.4.2.14). Catalysed by amidophosphoribosyltransferase: ppat (137883709).
  L-Leucine <=> 4-Methyl-2-oxopentanoate. L-Leucine + 2-Oxoglutarate <=> 4-Methyl-2-oxopentanoate + L-Glutamate (R01090, EC 2.6.1.42). Catalysed by branched-chain amino acid aminotransferase: bcat1, bcat2.
  Butanoyl-CoA <=> Crotonoyl-CoA. Butanoyl-CoA + FAD <=> FADH2 + Crotonoyl-CoA (R01175, EC 1.3.3.6, 1.3.8.1, 1.3.8.7). Catalysed by acyl-CoA oxidase: acox3, 137884711, 137884769; butyryl-CoA dehydrogenase: acads (137869148); acyl-CoA dehydrogenase: acadm (137892707); short-chain 2-methylacyl-CoA dehydrogenase: acadsb (137892024).
  alpha-D-Glucose <=> beta-D-Glucose (R01602, EC 5.1.3.3). Catalysed by aldose 1-epimerase: galm (137885499).
  beta-D-Glucose <=> beta-D-Glucose 6-phosphate. ATP + beta-D-Glucose <=> ADP + beta-D-Glucose 6-phosphate (R01600, EC 2.7.1.1). Catalysed by hexokinase: gck, hk2, 137885301, 137887345, hk1.
  beta-D-Glucose <=> beta-D-Glucose 6-phosphate. beta-D-Glucose + ADP <=> beta-D-Glucose 6-phosphate + AMP (R09086, EC 2.7.1.147). Catalysed by ADP-dependent glucokinase: adpgk (137886341), adpgk2 (137887688).
  alpha-D-Glucose <=> alpha-D-Glucose 6-phosphate. ATP + alpha-D-Glucose <=> ADP + alpha-D-Glucose 6-phosphate (R01786, EC 2.7.1.1). Catalysed by hexokinase: gck, hk2, 137885301, 137887345, hk1.
  (S)-3-Hydroxybutanoyl-CoA <=> Acetoacetyl-CoA. (S)-3-Hydroxybutanoyl-CoA + NAD+ <=> Acetoacetyl-CoA + NADH + H+ (R01975, EC 1.1.1.35). Catalysed by 3-hydroxyacyl-CoA dehydrogenase: hadh (137885277); enoyl-CoA hydratase / 3-hydroxyacyl-CoA dehydrogenase / 3,2-trans-enoyl-CoA isomerase: ehhadh (137867034).
  2-Hexaprenyl-3-methyl-5-hydroxy-6-methoxy-1,4-benzoquinone <=> Ubiquinone-6. 2-Hexaprenyl-3-methyl-5-hydroxy-6-methoxy-1,4-benzoquinone + S-Adenosyl-L-methionine <=> Ubiquinone-6 + S-Adenosyl-L-homocysteine (R02175, EC 2.1.1.64). Catalysed by polyprenyldihydroxybenzoate methyltransferase / 3-demethylubiquinol 3-O-methyltransferase: coq3.
  Bilirubin <=> Bilirubin beta-diglucuronide. 2 UDP-glucuronate + Bilirubin <=> 2 UDP + Bilirubin beta-diglucuronide (R02389, EC 2.4.1.17). Catalysed by glucuronosyltransferase: ugt5g1 (137874696), ugt5d1 (137876717), 137879793, 137879859, 137879861, 137879862, 137887398, 137887399, ugt5c1 (137887806), 137892627, 137892761, 137892768, 137892776, 137892784, 137892793, 137892802, 137892811, 137892822, 137892829, 137892839.
  Bilirubin beta-diglucuronide <=> D-Urobilinogen. Bilirubin beta-diglucuronide + 2 H2O + 3 Reduced acceptor <=> D-Urobilinogen + 2 D-Glucuronate + 3 Acceptor (R04979, EC 3.2.1.31). Catalysed by beta-glucuronidase: gusb (137886831).
  Bilirubin <=> Biliverdin. Bilirubin + NAD+ <=> Biliverdin + NADH + H+ (R02391, EC 1.3.1.24). Catalysed by biliverdin reductase: blvra (137892646); biliverdin reductase / flavin reductase: blvrb (137882065).
  Bilirubin <=> Biliverdin. Bilirubin + NADP+ <=> Biliverdin + NADPH + H+ (R02393, EC 1.3.1.24). Catalysed by biliverdin reductase: blvra; biliverdin reductase / flavin reductase: blvrb.
  Prunasin <=> Mandelonitrile. Prunasin + H2O <=> Mandelonitrile + D-Glucose (R02558, EC 3.2.1.21). Catalysed by beta-glucosidase: gba3.
  Long-chain acyl-CoA <=> Long-chain fatty acid. Long-chain acyl-CoA + H2O <=> Long-chain fatty acid + CoA (R09450, EC 3.1.2.2). Catalysed by acyl-coenzyme A thioesterase 1/2/4: acot20 (137870767), 137881078, 137881874, 137881927, 137890606, 137890624, 137890639, 137890641, 137890642, 137890644; acyl-coenzyme A thioesterase THEM4: them4 (137891595); acyl-coenzyme A thioesterase 7: acot7 (137889518).
  Long-chain acyl-CoA <=> Long-chain alcohol. Long-chain acyl-CoA + 2 NADPH + 2 H+ <=> Long-chain alcohol + 2 NADP+ + CoA (R10104, EC 1.2.1.84). Catalysed by alcohol-forming fatty acyl-CoA reductase: si:dkey-97m3.1 (137877402), far1 (137881024).
  Prunasin <=> Amygdalin. Prunasin + D-Glucose <=> Amygdalin + H2O (R02985, EC 3.2.1.21). Catalysed by beta-glucosidase: gba3.
  (S)-3-Hydroxybutanoyl-CoA <=> Crotonoyl-CoA. (S)-3-Hydroxybutanoyl-CoA <=> Crotonoyl-CoA + H2O (R03026, EC 4.2.1.17). Catalysed by enoyl-CoA hydratase: echs1 (137881368); enoyl-CoA hydratase / 3-hydroxyacyl-CoA dehydrogenase / 3,2-trans-enoyl-CoA isomerase: ehhadh; enoyl-CoA hydratase / long-chain 3-hydroxyacyl-CoA dehydrogenase: hadhab (137880413).
  (S)-2-Methylbutanoyl-CoA <=> 2-Methylbut-2-enoyl-CoA. (S)-2-Methylbutanoyl-CoA + Acceptor <=> 2-Methylbut-2-enoyl-CoA + Reduced acceptor (R03172, EC 1.3.8.1, 1.3.8.5, 1.3.8.7). Catalysed by butyryl-CoA dehydrogenase: acads; acyl-CoA dehydrogenase: acadm; short-chain 2-methylacyl-CoA dehydrogenase: acadsb.
  Links (S)-2-Methylbutanoyl-CoA and CoA. (S)-2-Methylbutanoyl-CoA + Enzyme N6-(dihydrolipoyl)lysine <=> CoA + [Dihydrolipoyllysine-residue (2-methylpropanoyl)transferase] S-(2-methylbutanoyl)dihydrolipoyllysine (R03174, EC 2.3.1.168). Catalysed by 2-oxoisovalerate dehydrogenase E2 component (dihydrolipoyl transacylase): dbt (137883727).
  Lathosterol <=> 5alpha-Cholest-8-en-3beta-ol (R03353, EC 5.3.3.5). Catalysed by cholestenol Delta-isomerase: ebp.
  Calcidiol <=> Vitamin D3. Calcidiol + [Oxidized NADPH---hemoprotein reductase] + H2O <=> Vitamin D3 + [Reduced NADPH---hemoprotein reductase] + Oxygen (R03611, EC 1.14.14.24). Catalysed by vitamin D 25-hydroxylase: cyp2r1 (137887499).
  5-Phosphoribosylamine <=> 5'-Phosphoribosylglycinamide. ATP + 5-Phosphoribosylamine + Glycine <=> ADP + Orthophosphate + 5'-Phosphoribosylglycinamide (R04144, EC 6.3.4.13). Catalysed by phosphoribosylamine--glycine ligase / phosphoribosylglycinamide formyltransferase / phosphoribosylformylglycinamidine cyclo-ligase: gart (137878946).
  5'-Phosphoribosylglycinamide <=> 5'-Phosphoribosyl-N-formylglycinamide. 10-Formyltetrahydrofolate + 5'-Phosphoribosylglycinamide <=> Tetrahydrofolate + 5'-Phosphoribosyl-N-formylglycinamide (R04325, EC 2.1.2.2). Catalysed by phosphoribosylamine--glycine ligase / phosphoribosylglycinamide formyltransferase / phosphoribosylformylglycinamidine cyclo-ligase: gart.
  5'-Phosphoribosyl-N-formylglycinamide <=> 2-(Formamido)-N1-(5'-phosphoribosyl)acetamidine. ATP + 5'-Phosphoribosyl-N-formylglycinamide + L-Glutamine + H2O <=> ADP + Orthophosphate + 2-(Formamido)-N1-(5'-phosphoribosyl)acetamidine + L-Glutamate (R04463, EC 6.3.5.3). Catalysed by phosphoribosylformylglycinamidine synthase: pfas (137866494).
  2-(Formamido)-N1-(5'-phosphoribosyl)acetamidine <=> Aminoimidazole ribotide. ATP + 2-(Formamido)-N1-(5'-phosphoribosyl)acetamidine <=> ADP + Orthophosphate + Aminoimidazole ribotide (R04208, EC 6.3.3.1). Catalysed by phosphoribosylamine--glycine ligase / phosphoribosylglycinamide formyltransferase / phosphoribosylformylglycinamidine cyclo-ligase: gart.
  1-(5-Phospho-D-ribosyl)-5-amino-4-imidazolecarboxylate <=> Aminoimidazole ribotide. 1-(5-Phospho-D-ribosyl)-5-amino-4-imidazolecarboxylate <=> Aminoimidazole ribotide + CO2 (R04209, EC 4.1.1.21). Catalysed by phosphoribosylaminoimidazole carboxylase / phosphoribosylaminoimidazole-succinocarboxamide synthase: paics (137883707).
  1-(5-Phospho-D-ribosyl)-5-amino-4-imidazolecarboxylate <=> 1-(5'-Phosphoribosyl)-5-amino-4-(N-succinocarboxamide)-imidazole. ATP + 1-(5-Phospho-D-ribosyl)-5-amino-4-imidazolecarboxylate + L-Aspartate <=> ADP + Orthophosphate + 1-(5'-Phosphoribosyl)-5-amino-4-(N-succinocarboxamide)-imidazole (R04591, EC 6.3.2.6). Catalysed by phosphoribosylaminoimidazole carboxylase / phosphoribosylaminoimidazole-succinocarboxamide synthase: paics.
  1-(5'-Phosphoribosyl)-5-amino-4-(N-succinocarboxamide)-imidazole <=> 1-(5'-Phosphoribosyl)-5-amino-4-imidazolecarboxamide. 1-(5'-Phosphoribosyl)-5-amino-4-(N-succinocarboxamide)-imidazole <=> Fumarate + 1-(5'-Phosphoribosyl)-5-amino-4-imidazolecarboxamide (R04559, EC 4.3.2.2). Catalysed by adenylosuccinate lyase: adsl (137878605).
  1-(5'-Phosphoribosyl)-5-amino-4-imidazolecarboxamide <=> 1-(5'-Phosphoribosyl)-5-formamido-4-imidazolecarboxamide. 10-Formyltetrahydrofolate + 1-(5'-Phosphoribosyl)-5-amino-4-imidazolecarboxamide <=> Tetrahydrofolate + 1-(5'-Phosphoribosyl)-5-formamido-4-imidazolecarboxamide (R04560, EC 2.1.2.3). Catalysed by phosphoribosylaminoimidazolecarboxamide formyltransferase / IMP cyclohydrolase: atic.
  (2S,3S)-3-Hydroxy-2-methylbutanoyl-CoA <=> 2-Methylacetoacetyl-CoA. (2S,3S)-3-Hydroxy-2-methylbutanoyl-CoA + NAD+ <=> 2-Methylacetoacetyl-CoA + NADH + H+ (R04203, EC 1.1.1.178, 1.1.1.35). Catalysed by 3-hydroxyacyl-CoA dehydrogenase: hadh; enoyl-CoA hydratase / 3-hydroxyacyl-CoA dehydrogenase / 3,2-trans-enoyl-CoA isomerase: ehhadh; 3-hydroxyacyl-CoA dehydrogenase / 3-hydroxy-2-methylbutyryl-CoA dehydrogenase: 137884648, 137889579.
  (2S,3S)-3-Hydroxy-2-methylbutanoyl-CoA <=> 2-Methylbut-2-enoyl-CoA. (2S,3S)-3-Hydroxy-2-methylbutanoyl-CoA <=> 2-Methylbut-2-enoyl-CoA + H2O (R04204, EC 4.2.1.17). Catalysed by enoyl-CoA hydratase: echs1; enoyl-CoA hydratase / 3-hydroxyacyl-CoA dehydrogenase / 3,2-trans-enoyl-CoA isomerase: ehhadh; enoyl-CoA hydratase / long-chain 3-hydroxyacyl-CoA dehydrogenase: hadhab.
  Lathosterol <=> 7-Dehydrocholesterol. Lathosterol + 2 Ferrocytochrome b5 + Oxygen + 2 H+ <=> 7-Dehydrocholesterol + 2 Ferricytochrome b5 + 2 H2O (R07215, EC 1.14.19.20). Catalysed by Delta7-sterol 5-desaturase: sc5d, 137881664.
  1,7-Dimethylxanthine <=> 5-Acetylamino-6-formylamino-3-methyluracil (R07940, EC 2.3.1.5). Catalysed by arylamine N-acetyltransferase: 137887500, 137887513, 137887581, 137887630.
  1,7-Dimethylxanthine <=> 1,7-Dimethyluric acid. 1,7-Dimethylxanthine + Oxygen + H2O <=> 1,7-Dimethyluric acid + Hydrogen peroxide (R07977, EC 1.17.3.2). Catalysed by xanthine dehydrogenase/oxidase: xdh (137887496).
  alpha-D-Glucose <=> alpha-D-Glucose 6-phosphate. alpha-D-Glucose + ADP <=> alpha-D-Glucose 6-phosphate + AMP (R09085, EC 2.7.1.147). Catalysed by ADP-dependent glucokinase: adpgk, adpgk2.
  Very-long-chain (3R)-3-hydroxyacyl-CoA <=> Very-long-chain 3-oxoacyl-CoA. Very-long-chain (3R)-3-hydroxyacyl-CoA + NADP+ <=> Very-long-chain 3-oxoacyl-CoA + NADPH + H+ (R10826, EC 1.1.1.330). Catalysed by 17beta-estradiol 17-dehydrogenase / very-long-chain 3-oxoacyl-CoA reductase: hsd20b2 (137876569), hsd17b12a (137881791), 137886615.
  Very-long-chain (3R)-3-hydroxyacyl-CoA <=> Very-long-chain trans-2,3-dehydroacyl-CoA. Very-long-chain (3R)-3-hydroxyacyl-CoA <=> Very-long-chain trans-2,3-dehydroacyl-CoA + H2O (R10827, EC 4.2.1.134). Catalysed by very-long-chain (3R)-3-hydroxyacyl-CoA dehydratase: hacd1 (137871895), hacd4 (137874772), hacd3 (137880956), 137887417, hacd2 (137891922).
  Very-long-chain trans-2,3-dehydroacyl-CoA <=> Very-long-chain acyl-CoA. Very-long-chain acyl-CoA + NADP+ <=> Very-long-chain trans-2,3-dehydroacyl-CoA + NADPH + H+ (R10828, EC 1.3.1.93). Catalysed by very-long-chain enoyl-CoA reductase: tecrl2a (137871649), tecra (137878336), tecrb (137884727).
  UDP-glucose <=> D-Glucose 1-phosphate. UDP-glucose + H2O <=> UMP + D-Glucose 1-phosphate (R00287, EC 3.6.1.9). Catalysed by ectonucleotide pyrophosphatase/phosphodiesterase family member 1/3: 137872911, enpp1 (137892277).
  UDP-glucose <=> D-Glucose 1-phosphate. UTP + D-Glucose 1-phosphate <=> Diphosphate + UDP-glucose (R00289, EC 2.7.7.9). Catalysed by UTP--glucose-1-phosphate uridylyltransferase: ugp2b (137872224), 137885496.
  UDP-glucose <=> Amylose. UDP-glucose + Amylose <=> UDP + Amylose (R00292, EC 2.4.1.11). Catalysed by glycogen synthase: gys2 (137877332), gys1 (137885610); glycogenin: gyg1a (137866410), gyg1b (137871845), gyg2 (137879185).
  D-Fructose <=> D-Fructose 6-phosphate. ATP + D-Fructose <=> ADP + D-Fructose 6-phosphate (R00760, EC 2.7.1.1). Catalysed by hexokinase: gck, hk2, 137885301, 137887345, hk1.
  Sucrose <=> D-Fructose. Sucrose + H2O <=> D-Fructose + D-Glucose (R00801, EC 3.2.1.20). Catalysed by maltase-glucoamylase: si (137871116); lysosomal alpha-glucosidase: gaa (137878629), gaa2 (137885126); neutral alpha-glucosidase C: ganc (137877601).
  (S)-3-Methyl-2-oxopentanoic acid + Enzyme N6-(lipoyl)lysine <=> [Dihydrolipoyllysine-residue (2-methylpropanoyl)transferase] S-(2-methylbutanoyl)dihydrolipoyllysine + CO2 (R04225, EC 1.2.4.4). Catalysed by 2-oxoisovalerate dehydrogenase E1 component subunit alpha: bckdha (137874756); 2-oxoisovalerate dehydrogenase E1 component subunit beta: bckdhb (137887230).
  Episterol + 2 Ferrocytochrome b5 + Oxygen + 2 H+ <=> 5,7,24(28)-Ergostatrienol + 2 Ferricytochrome b5 + 2 H2O (R07505). Catalysed by Delta7-sterol 5-desaturase: sc5d, 137881664.
  Enzyme N6-(dihydrolipoyl)lysine + NAD+ <=> Enzyme N6-(lipoyl)lysine + NADH + H+ (R07618, EC 1.8.1.4). Catalysed by dihydrolipoyl dehydrogenase: dldh.

Other genes on the map
  pdhx (137881697): dihydrolipoamide dehydrogenase-binding protein of pyruvate dehydrogenase complex [K13997]
  bpnt2 (137866195): (RefSeq) inositol monophosphatase 3 [K15759; EC 3.1.3.7]

The pathway described above: Biosynthesis of secondary metabolites - Cebidichthys violaceus (monkeyface prickleback)
KEGG pathway cve01110

Modules complete in this genome
  Heme biosynthesis, animals and fungi, glycine => heme (M00868)
